Pathway: Metabolic pathways - Brevundimonas goettingensis (part 6 of 8)
KEGG pathway bgoe01100
Organism: Brevundimonas goettingensis (Prokaryotes > Bacteria > Alphaproteobacteria > Brevundimonas)
Derived from the reference map by orthology, which does not show that the pathway is active here.

[Further reactions]
- Succinate semialdehyde <=> Succinate. Succinate semialdehyde + NAD+ + H2O <=> Succinate + NADH + H+ (R00713, EC 1.2.1.16). Catalysed by succinate-semialdehyde dehydrogenase / glutarate-semialdehyde dehydrogenase: IFJ75_15870.
- Succinate semialdehyde <=> Succinate. Succinate semialdehyde + NADP+ + H2O <=> Succinate + NADPH + H+ (R00714, EC 1.2.1.16, 1.2.1.79). Catalysed by succinate-semialdehyde dehydrogenase / glutarate-semialdehyde dehydrogenase: IFJ75_15870.
- Pectin <=> Pectate. Pectin + n H2O <=> n Methanol + Pectate (R02362, EC 3.1.1.11). Catalysed by pectinesterase: IFJ75_03670, IFJ75_08360, IFJ75_11010.
- 4,5-Dihydroxyphthalate <=> 3,4-Dihydroxybenzoate. 4,5-Dihydroxyphthalate <=> 3,4-Dihydroxybenzoate + CO2 (R01635, EC 4.1.1.55). Catalysed by 4,5-dihydroxyphthalate decarboxylase: IFJ75_11330.
- Phosphatidate <=> CDP-diacylglycerol. CTP + Phosphatidate <=> Diphosphate + CDP-diacylglycerol (R01799, EC 2.7.7.41). Catalysed by phosphatidate cytidylyltransferase: IFJ75_06980.
- L-Arogenate <=> L-Phenylalanine. L-Arogenate <=> L-Phenylalanine + H2O + CO2 (R00691, EC 4.2.1.51). Catalysed by prephenate dehydratase: IFJ75_09925; chorismate mutase / prephenate dehydratase: IFJ75_09920.
- UDP-D-xylose <=> UDP-L-arabinose. UDP-L-arabinose <=> UDP-D-xylose (R01473, EC 5.1.3.5). Catalysed by UDP-arabinose 4-epimerase: galE (IFJ75_08575).
- UDP-glucose <=> UDP-6-sulfoquinovose. UDP-glucose + Sulfite <=> UDP-6-sulfoquinovose + H2O (R05775, EC 3.13.1.1). Catalysed by UDP-sulfoquinovose synthase: IFJ75_16710.
- D-Glucose 1-phosphate <=> D-Glucose 6-phosphate (R08639, EC 5.4.2.2). Catalysed by phosphoglucomutase: IFJ75_00520; phosphomannomutase / phosphoglucomutase: IFJ75_14135.
- GDP-4-dehydro-6-deoxy-D-mannose <=> GDP-L-fucose. GDP-L-fucose + NADP+ <=> GDP-4-dehydro-6-deoxy-D-mannose + NADPH + H+ (R05692, EC 1.1.1.271). Catalysed by GDP-L-fucose synthase: IFJ75_18655.
- Ubiquinone + NADH + H+ => Ubiquinol + NAD+. Ubiquinone + NADH + H+ + 4 H+ <=> Ubiquinol + NAD+ + 4 H+ (R11945, EC 7.1.1.2). Catalysed by NADH-quinone oxidoreductase subunit A: IFJ75_07660; NADH-quinone oxidoreductase subunit B: IFJ75_07655; NADH-quinone oxidoreductase subunit C: IFJ75_07650; NADH-quinone oxidoreductase subunit D: IFJ75_07640; NADH-quinone oxidoreductase subunit E: nuoE (IFJ75_07630); NADH-quinone oxidoreductase subunit F: nuoF (IFJ75_07615); NADH-quinone oxidoreductase subunit G: IFJ75_07605; NADH-quinone oxidoreductase subunit H: nuoH (IFJ75_07600); NADH-quinone oxidoreductase subunit I: nuoI (IFJ75_07590); NADH-quinone oxidoreductase subunit J: IFJ75_07585; NADH-quinone oxidoreductase subunit K: nuoK (IFJ75_07580); NADH-quinone oxidoreductase subunit L: nuoL (IFJ75_07575); NADH-quinone oxidoreductase subunit M: IFJ75_07570; NADH-quinone oxidoreductase subunit N: nuoN (IFJ75_07565).
- D-Ribose 5-phosphate <=> 5-Phospho-alpha-D-ribose 1-diphosphate. ATP + D-Ribose 5-phosphate <=> AMP + 5-Phospho-alpha-D-ribose 1-diphosphate (R01049, EC 2.7.6.1). Catalysed by ribose-phosphate pyrophosphokinase: IFJ75_12000.
- 2-Oxoadipate <=> Glutaryl-CoA. 2-Oxoadipate + CoA + NAD+ <=> Glutaryl-CoA + CO2 + NADH + H+ (R01933, EC 1.2.1.-). Catalysed by dihydrolipoyl dehydrogenase: lpdA; 2-oxoglutarate dehydrogenase E2 component (dihydrolipoamide succinyltransferase): odhB.
- 3-Dehydroshikimate <=> 3,4-Dihydroxybenzoate. 3-Dehydroshikimate <=> 3,4-Dihydroxybenzoate + H2O (R01627, EC 4.2.1.118). Catalysed by 3-dehydroshikimate dehydratase: IFJ75_11165.
- Malonyl-[acyl-carrier protein] + Hexadecanoyl-[acp] <=> 3-Oxostearoyl-[acp]. Hexadecanoyl-[acp] + Malonyl-[acyl-carrier protein] <=> 3-Oxostearoyl-[acp] + Acyl-carrier protein + CO2 (R07762, EC 2.3.1.179, 2.3.1.41). Catalysed by 3-oxoacyl-[acyl-carrier-protein] synthase I: fabB; 3-oxoacyl-[acyl-carrier-protein] synthase II: fabF.
- 3-Oxostearoyl-[acp] <=> (3R)-3-Hydroxyoctadecanoyl-[acyl-carrier protein]. 3-Oxostearoyl-[acp] + NADPH + H+ <=> (3R)-3-Hydroxyoctadecanoyl-[acyl-carrier protein] + NADP+ (R07763, EC 1.1.1.100). Catalysed by 3-oxoacyl-[acyl-carrier protein] reductase: IFJ75_05470, fabG, IFJ75_15635.
- (3R)-3-Hydroxyoctadecanoyl-[acyl-carrier protein] <=> (2E)-Octadecenoyl-[acp]. (3R)-3-Hydroxyoctadecanoyl-[acyl-carrier protein] <=> (2E)-Octadecenoyl-[acp] + H2O (R07764, EC 2.3.1.-, 4.2.1.-). Catalysed by 3-hydroxyacyl-[acyl-carrier-protein] dehydratase: fabZ.
- (2E)-Octadecenoyl-[acp] <=> Octadecanoyl-[acyl-carrier protein]. (2E)-Octadecenoyl-[acp] + NADH + H+ <=> Octadecanoyl-[acyl-carrier protein] + NAD+ (R07765, EC 1.3.1.9). Catalysed by enoyl-[acyl-carrier protein] reductase I: IFJ75_15420.
- Retinol <=> Retinal. Retinol + NAD+ <=> Retinal + NADH + H+ (R02124, EC 1.1.1.1). Catalysed by S-(hydroxymethyl)glutathione dehydrogenase / alcohol dehydrogenase: IFJ75_00715.
- Links beta-Carotene and Zeaxanthin. beta-Carotene + 4 Reduced ferredoxin + 2 H+ + 2 Oxygen <=> Zeaxanthin + 4 Oxidized ferredoxin + 2 H2O (R09747, EC 1.14.15.24). Catalysed by beta-carotene 3-hydroxylase: IFJ75_10140.
- CoA <=> Acyl-carrier protein. CoA + Apo-[acyl-carrier protein] <=> Adenosine 3',5'-bisphosphate + Acyl-carrier protein (R01625, EC 2.7.8.7). Catalysed by holo-[acyl-carrier protein] synthase: IFJ75_06380.
- Pantetheine 4'-phosphate <=> Dephospho-CoA. Dephospho-CoA + H2O <=> Pantetheine 4'-phosphate + AMP (R03036, EC 3.6.1.9). Catalysed by nucleoside triphosphate diphosphatase: mazG (IFJ75_06650).
- Acetoacetyl-CoA <=> Acetoacetate. Succinyl-CoA + Acetoacetate <=> Succinate + Acetoacetyl-CoA (R00410, EC 2.8.3.5). Catalysed by 3-oxoacid CoA-transferase subunit A: IFJ75_10390; 3-oxoacid CoA-transferase subunit B: IFJ75_10400.
- Acetoacetyl-CoA <=> (S)-3-Hydroxybutanoyl-CoA. (S)-3-Hydroxybutanoyl-CoA + NADP+ <=> Acetoacetyl-CoA + NADPH + H+ (R01976, EC 1.1.1.157). Catalysed by 3-hydroxybutyryl-CoA dehydrogenase: IFJ75_16855.
- (S)-3-Hydroxybutanoyl-CoA <=> (R)-3-Hydroxybutanoyl-CoA (R03276, EC 5.1.2.3). Catalysed by 3-hydroxyacyl-CoA dehydrogenase / enoyl-CoA hydratase / 3-hydroxybutyryl-CoA epimerase: IFJ75_14875.
- (R)-3-Hydroxybutanoyl-CoA <=> Poly-beta-hydroxybutyrate. n (R)-3-Hydroxybutanoyl-CoA <=> Poly-beta-hydroxybutyrate + n CoA (R04254, EC 2.3.1.304). Catalysed by poly[(R)-3-hydroxyalkanoate] polymerase subunit PhaC: phaC (IFJ75_05710).
- Poly-beta-hydroxybutyrate <=> (R)-3-((R)-3-Hydroxybutanoyloxy)butanoate. Poly-beta-hydroxybutyrate + H2O <=> Poly[(R)-3-hydroxybutanoate]x + (R)-3-((R)-3-Hydroxybutanoyloxy)butanoate (R05118, EC 3.1.1.75). Catalysed by poly(3-hydroxybutyrate) depolymerase: IFJ75_16135.
- Propanoyl-CoA <=> 2-Methylacetoacetyl-CoA. Propanoyl-CoA + Acetyl-CoA <=> CoA + 2-Methylacetoacetyl-CoA (R00927, EC 2.3.1.16). Catalysed by acetyl-CoA acyltransferase: IFJ75_15520.
- Propanoyl-CoA <=> Enzyme N6-(S-propyldihydrolipoyl)lysine. Propanoyl-CoA + Enzyme N6-(dihydrolipoyl)lysine <=> CoA + Enzyme N6-(S-propyldihydrolipoyl)lysine (R10998, EC 2.3.1.168). Catalysed by 2-oxoisovalerate dehydrogenase E2 component (dihydrolipoyl transacylase): IFJ75_14835.
- 2,5-Dichloro-4-oxohex-2-enedioate <=> 2,5-Dichloro-carboxymethylenebut-2-en-4-olide. 2,5-Dichloro-carboxymethylenebut-2-en-4-olide + H2O <=> 2,5-Dichloro-4-oxohex-2-enedioate (R06835, EC 3.1.1.45). Catalysed by carboxymethylenebutenolidase: IFJ75_16030.
- L-Glutamate <=> L-Glutamine. L-Glutamine + H2O <=> L-Glutamate + Ammonia (R00256, EC 3.5.1.2, 6.3.5.5). Catalysed by carbamoyl-phosphate synthase large subunit: carB; carbamoyl-phosphate synthase small subunit: carA; phosphoribosylformylglycinamidine synthase subunit PurQ / glutaminase: purQ.
- L-Glutamate <=> D-Glutamate (R00260, EC 5.1.1.3). Catalysed by glutamate racemase: IFJ75_18760.
- 2-Oxoglutarate <=> L-Glutamate. 2 L-Glutamate + NADP+ <=> L-Glutamine + 2-Oxoglutarate + NADPH + H+ (R00114, EC 1.4.1.13). Catalysed by glutamate synthase (NADPH) large chain: gltB; glutamate synthase (NADPH) small chain: IFJ75_12510.
- L-Glutamate <=> (S)-1-Pyrroline-5-carboxylate. (S)-1-Pyrroline-5-carboxylate + NAD+ + 2 H2O <=> L-Glutamate + NADH + H+ (R00707, EC 1.2.1.88). Catalysed by RHH-type transcriptional regulator, proline utilization regulon repressor / proline dehydrogenase / delta 1-pyrroline-5-carboxylate dehydrogenase: putA.
- 2-Oxoglutarate <=> L-Glutamate. L-Glutamate + NAD+ + H2O <=> 2-Oxoglutarate + Ammonia + NADH + H+ (R00243, EC 1.4.1.2). Catalysed by glutamate dehydrogenase: IFJ75_16470.
- (4R)-4-Hydroxy-2-oxoglutarate <=> L-erythro-4-Hydroxyglutamate. L-erythro-4-Hydroxyglutamate + 2-Oxoglutarate <=> (4R)-4-Hydroxy-2-oxoglutarate + L-Glutamate (R05052, EC 2.6.1.1). Catalysed by aspartate aminotransferase: IFJ75_09215.
- L-erythro-4-Hydroxyglutamate <=> L-1-Pyrroline-3-hydroxy-5-carboxylate. L-1-Pyrroline-3-hydroxy-5-carboxylate + NAD+ + 2 H2O <=> L-erythro-4-Hydroxyglutamate + NADH + H+ (R04444, EC 1.2.1.88). Catalysed by RHH-type transcriptional regulator, proline utilization regulon repressor / proline dehydrogenase / delta 1-pyrroline-5-carboxylate dehydrogenase: putA.
- L-erythro-4-Hydroxyglutamate <=> L-1-Pyrroline-3-hydroxy-5-carboxylate. L-1-Pyrroline-3-hydroxy-5-carboxylate + NADP+ + 2 H2O <=> L-erythro-4-Hydroxyglutamate + NADPH + H+ (R04445, EC 1.2.1.88). Catalysed by RHH-type transcriptional regulator, proline utilization regulon repressor / proline dehydrogenase / delta 1-pyrroline-5-carboxylate dehydrogenase: putA.
- L-erythro-4-Hydroxyglutamate <=> L-4-Hydroxyglutamate semialdehyde. L-erythro-4-Hydroxyglutamate + NADH + H+ <=> L-4-Hydroxyglutamate semialdehyde + NAD+ + H2O (R05051, EC 1.2.1.88). Catalysed by RHH-type transcriptional regulator, proline utilization regulon repressor / proline dehydrogenase / delta 1-pyrroline-5-carboxylate dehydrogenase: putA.
- (4R)-4-Hydroxy-2-oxoglutarate <=> L-erythro-4-Hydroxyglutamate. D-Aspartate + (4R)-4-Hydroxy-2-oxoglutarate <=> Oxaloacetate + L-erythro-4-Hydroxyglutamate (R05053, EC 2.6.1.21). Catalysed by D-alanine transaminase: IFJ75_07735.
- Glycine <=> L-2-Amino-3-oxobutanoic acid. Acetyl-CoA + Glycine <=> CoA + L-2-Amino-3-oxobutanoic acid (R00371, EC 2.3.1.29). Catalysed by glycine C-acetyltransferase: IFJ75_03315.
- Glycine <=> L-Threonine. L-Threonine <=> Glycine + Acetaldehyde (R00751, EC 4.1.2.48). Catalysed by threonine aldolase: IFJ75_10555.
- L-Threonine <=> L-2-Amino-3-oxobutanoic acid. L-Threonine + NAD+ <=> L-2-Amino-3-oxobutanoic acid + NADH + H+ (R01465, EC 1.1.1.103). Catalysed by threonine 3-dehydrogenase: tdh (IFJ75_03320).
- L-Aspartate <=> D-Aspartate (R00491, EC 5.1.1.13). Catalysed by aspartate racemase: IFJ75_14080.
- Pyruvate <=> (S)-Lactate. (S)-Lactate + 2 Ferricytochrome c <=> Pyruvate + 2 Ferrocytochrome c + 2 H+ (R00196, EC 1.1.2.3). Catalysed by L-lactate dehydrogenase (cytochrome): lldD (IFJ75_11015).
- (S)-Lactate <=> Acetate. (S)-Lactate + Oxygen <=> Acetate + CO2 + H2O (R00319, EC 1.13.12.4). Catalysed by lactate 2-monooxygenase: IFJ75_03175.
- Acetate <=> Acetyl adenylate. ATP + Acetate <=> Diphosphate + Acetyl adenylate (R00316, EC 6.2.1.1). Catalysed by acetyl-CoA synthetase: acs.
- Acetyl adenylate <=> Acetyl-CoA. Acetyl adenylate + CoA <=> AMP + Acetyl-CoA (R00236, EC 6.2.1.1). Catalysed by acetyl-CoA synthetase: acs.
- alpha-D-Ribose 1,2-cyclic phosphate 5-phosphate <=> D-Ribose 1,5-bisphosphate. alpha-D-Ribose 1,2-cyclic phosphate 5-phosphate + H2O <=> D-Ribose 1,5-bisphosphate (R10205, EC 3.1.4.55). Catalysed by phosphoribosyl 1,2-cyclic phosphate phosphodiesterase: IFJ75_06775.
- Pyruvate <=> (R)-Lactate. (R)-Lactate + 2 Ferricytochrome c <=> Pyruvate + 2 Ferrocytochrome c + 2 H+ (R00197, EC 1.1.2.4). Catalysed by D-lactate dehydrogenase (cytochrome): IFJ75_10980.
- Pyruvate <=> Acetyl-CoA. Pyruvate + CoA + NAD+ <=> Acetyl-CoA + CO2 + NADH + H+ (R00209, EC 1.2.1.104). Catalysed by pyruvate dehydrogenase E1 component subunit alpha: pdhA (IFJ75_06735); pyruvate dehydrogenase E1 component subunit beta: IFJ75_06740; dihydrolipoyl dehydrogenase: lpdA; pyruvate dehydrogenase E2 component (dihydrolipoyllysine-residue acetyltransferase): IFJ75_06750.
- Pyruvate <=> L-Cysteine. L-Cysteine + H2O <=> Hydrogen sulfide + Pyruvate + Ammonia (R00782, EC 4.4.1.1, 4.4.1.13). Catalysed by cystathionine gamma-lyase: IFJ75_09320; cysteine-S-conjugate beta-lyase: metC.
- L-Cystine <=> Thiocysteine. L-Cystine + H2O <=> Pyruvate + Ammonia + Thiocysteine (R02408, EC 4.4.1.1, 4.4.1.13). Catalysed by cystathionine gamma-lyase: IFJ75_09320; cysteine-S-conjugate beta-lyase: metC.
- L-Cysteate <=> 3-Sulfopyruvate. L-Cysteate + 2-Oxoglutarate <=> 3-Sulfopyruvate + L-Glutamate (R02433, EC 2.6.1.1). Catalysed by aspartate aminotransferase: IFJ75_09215.
- L-Cysteate <=> Pyruvate. L-Cysteate + H2O <=> Pyruvate + HSO3- + Ammonia (R07634, EC 4.4.1.25). Catalysed by L-cysteate sulfo-lyase: IFJ75_14085.
- Pyruvate <=> D-Alanine. D-Alanine + 2-Oxoglutarate <=> Pyruvate + D-Glutamate (R01148, EC 2.6.1.21). Catalysed by D-alanine transaminase: IFJ75_07735.
- D-Alanine <=> D-Alanyl-D-alanine. ATP + 2 D-Alanine <=> ADP + Orthophosphate + D-Alanyl-D-alanine (R01150, EC 6.3.2.4). Catalysed by D-alanine-D-alanine ligase: IFJ75_02545.
- Pyruvate <=> D-Alanine. D-Amino acid + Pyruvate <=> 2-Oxo acid + D-Alanine (R01344, EC 2.6.1.21). Catalysed by D-alanine transaminase: IFJ75_07735.
- Pyruvate <=> Mercaptopyruvate. Mercaptopyruvate + Thioredoxin <=> Hydrogen sulfide + Pyruvate + Thioredoxin disulfide (R03105, EC 2.8.1.2). Catalysed by thiosulfate/3-mercaptopyruvate sulfurtransferase: sseA (IFJ75_05785).
- 3-Sulfinylpyruvate <=> 3-Sulfino-L-alanine. 3-Sulfino-L-alanine + 2-Oxoglutarate <=> 3-Sulfinylpyruvate + L-Glutamate (R02619, EC 2.6.1.1). Catalysed by aspartate aminotransferase: IFJ75_09215.
- L-Cysteine + [Enzyme]-cysteine <=> [Enzyme]-S-sulfanylcysteine. [Enzyme]-cysteine + L-Cysteine <=> [Enzyme]-S-sulfanylcysteine + L-Alanine (R07460, EC 2.8.1.7). Catalysed by cysteine desulfurase: IFJ75_06270, IFJ75_13685.
- Mercaptopyruvate <=> L-Cysteine. L-Cysteine + 2-Oxoglutarate <=> Mercaptopyruvate + Glutamate (R00896, EC 2.6.1.1). Catalysed by aspartate aminotransferase: IFJ75_09215.
- Phosphoenolpyruvate <=> Pyruvate. Nucleoside triphosphate + Pyruvate <=> NDP + Phosphoenolpyruvate (R02320, EC 2.7.1.40). Catalysed by pyruvate kinase: pyk.
- Oxaloacetate <=> L-Aspartate. L-Aspartate + H2O + Oxygen <=> Oxaloacetate + Ammonia + Hydrogen peroxide (R00357, EC 1.4.3.16). Catalysed by L-aspartate oxidase: IFJ75_13020.
- Glyoxylate <=> Glycolate. Glycolate + NAD+ <=> Glyoxylate + NADH + H+ (R00717, EC 1.1.1.26). Catalysed by glyoxylate reductase: IFJ75_15400.
- 2-Oxoglutarate <=> Succinyl-CoA. 2-Oxoglutarate + CoA + NAD+ <=> Succinyl-CoA + CO2 + NADH + H+ (R08549, EC 1.2.1.105). Catalysed by 2-oxoglutarate dehydrogenase E1 component: IFJ75_16115; dihydrolipoyl dehydrogenase: lpdA; 2-oxoglutarate dehydrogenase E2 component (dihydrolipoamide succinyltransferase): odhB.
- D-Glutamate <=> D-Glutamine. D-Glutamine + H2O <=> D-Glutamate + Ammonia (R01579, EC 3.5.1.2). Catalysed by phosphoribosylformylglycinamidine synthase subunit PurQ / glutaminase: purQ.
- Succinate semialdehyde <=> 2,4-Dihydroxyhept-2-enedioate. Succinate semialdehyde + Pyruvate <=> 2,4-Dihydroxyhept-2-enedioate (R01647, EC 4.1.2.52). Catalysed by 4-hydroxy-2-oxoheptanedioate aldolase: IFJ75_11305.
- 2-Methylpropanoyl-CoA <=> 2-Methylprop-2-enoyl-CoA. 2-Methylpropanoyl-CoA + Acceptor <=> 2-Methylprop-2-enoyl-CoA + Reduced acceptor (R02661, EC 1.3.8.7). Catalysed by acyl-CoA dehydrogenase: IFJ75_06560.
- 2-Methylprop-2-enoyl-CoA <=> (S)-3-Hydroxyisobutyryl-CoA. 2-Methylprop-2-enoyl-CoA + H2O <=> (S)-3-Hydroxyisobutyryl-CoA (R04224, EC 4.2.1.17). Catalysed by 3-hydroxyacyl-CoA dehydrogenase / enoyl-CoA hydratase / 3-hydroxybutyryl-CoA epimerase: IFJ75_14875.
- (S)-3-Hydroxyisobutyrate <=> (S)-Methylmalonate semialdehyde. (S)-3-Hydroxyisobutyrate + NAD+ <=> (S)-Methylmalonate semialdehyde + NADH + H+ (R05066, EC 1.1.1.31). Catalysed by 3-hydroxyisobutyrate dehydrogenase: mmsB (IFJ75_13270).
- (S)-Methylmalonate semialdehyde <=> Propanoyl-CoA. (S)-Methylmalonate semialdehyde + CoA + NAD+ <=> Propanoyl-CoA + CO2 + NADH + H+ (R00935, EC 1.2.1.27). Catalysed by malonate-semialdehyde dehydrogenase (acetylating) / methylmalonate-semialdehyde dehydrogenase: IFJ75_13260.
- 2-Methylpropanoyl-CoA <=> [Dihydrolipoyllysine-residue (2-methylpropanoyl)transferase] S-(2-methylpropanoyl)dihydrolipoyllysine. 2-Methylpropanoyl-CoA + Enzyme N6-(dihydrolipoyl)lysine <=> CoA + [Dihydrolipoyllysine-residue (2-methylpropanoyl)transferase] S-(2-methylpropanoyl)dihydrolipoyllysine (R02662, EC 2.3.1.168). Catalysed by 2-oxoisovalerate dehydrogenase E2 component (dihydrolipoyl transacylase): IFJ75_14835.
- D-Phenylalanine <=> Phenylpyruvate. D-Phenylalanine + H2O + Quinone <=> Phenylpyruvate + Ammonia + Hydroquinone (R01374, EC 1.4.5.1). Catalysed by D-amino-acid dehydrogenase: IFJ75_05210.
- Phenylpyruvate <=> 2-Hydroxyphenylacetate. Phenylpyruvate + Oxygen <=> 2-Hydroxyphenylacetate + CO2 (R01372, EC 1.13.11.27). Catalysed by 4-hydroxyphenylpyruvate dioxygenase: hppD.
- D-Phenylalanine <=> Phenylpyruvate. D-Phenylalanine + 2-Oxoglutarate <=> Phenylpyruvate + D-Glutamate (R01582, EC 2.6.1.21). Catalysed by D-alanine transaminase: IFJ75_07735.
- 2-Phenylacetamide <=> Phenylacetic acid. 2-Phenylacetamide + H2O <=> Phenylacetic acid + Ammonia (R02540, EC 3.5.1.4). Catalysed by amidase: IFJ75_10235.
- 3-Fumarylpyruvate <=> Fumarate + Pyruvate. 3-Fumarylpyruvate + H2O <=> Fumarate + Pyruvate (R01085, EC 3.7.1.20). Catalysed by fumarylpyruvate hydrolase: IFJ75_16565.
- L-Phenylalanine <=> 2-Phenylacetamide. L-Phenylalanine + Oxygen <=> 2-Phenylacetamide + CO2 (R00698, EC 1.11.1.21). Catalysed by catalase-peroxidase: katG (IFJ75_17670).
- L-Phenylalanine <=> L-Tyrosine. Tetrahydrobiopterin + L-Phenylalanine + Oxygen <=> Dihydrobiopterin + L-Tyrosine + H2O (R01795, EC 1.14.16.1). Catalysed by phenylalanine-4-hydroxylase: IFJ75_03470.
- Mandelonitrile <=> Prunasin. Prunasin + H2O <=> Mandelonitrile + D-Glucose (R02558, EC 3.2.1.21). Catalysed by beta-glucosidase: IFJ75_05090, IFJ75_05105, bglX (IFJ75_12390), IFJ75_12700; beta-glucosidase: IFJ75_06465, IFJ75_10065.
- Prunasin <=> Amygdalin. Prunasin + D-Glucose <=> Amygdalin + H2O (R02985, EC 3.2.1.21). Catalysed by beta-glucosidase: IFJ75_05090, IFJ75_05105, bglX, IFJ75_12700; beta-glucosidase: IFJ75_06465, IFJ75_10065.
- Quercetin <=> Isoquercitrin. Isoquercitrin + H2O <=> Quercetin + beta-D-Glucose (R13065, EC 3.2.1.21). Catalysed by beta-glucosidase: IFJ75_05090, IFJ75_05105, bglX, IFJ75_12700; beta-glucosidase: IFJ75_06465, IFJ75_10065.
- 4-Coumaryl alcohol <=> p-Hydroxyphenyl lignin (R04007, EC 1.11.1.21). Catalysed by catalase-peroxidase: katG.
- Coniferyl alcohol <=> Guaiacyl lignin (R02596, EC 1.11.1.21). Catalysed by catalase-peroxidase: katG.
- Sinapyl alcohol <=> Syringyl lignin (R03919, EC 1.11.1.21). Catalysed by catalase-peroxidase: katG.
- Itaconate <=> Itaconyl-CoA. ATP + Itaconate + CoA <=> ADP + Orthophosphate + Itaconyl-CoA (R02404, EC 6.2.1.5). Catalysed by succinyl-CoA synthetase alpha subunit: sucD; succinyl-CoA synthetase beta subunit: sucC.
- GTP <=> GMP. GTP + H2O <=> GMP + Diphosphate (R00426, EC 3.6.1.9). Catalysed by nucleoside triphosphate diphosphatase: mazG.
- GTP <=> Guanosine 3'-diphosphate 5'-triphosphate. ATP + GTP <=> AMP + Guanosine 3'-diphosphate 5'-triphosphate (R00429, EC 2.7.6.5). Catalysed by GTP diphosphokinase / guanosine-3',5'-bis(diphosphate) 3'-diphosphatase: IFJ75_06360.
- Guanosine 3'-diphosphate 5'-triphosphate <=> Guanosine 3',5'-bis(diphosphate). Guanosine 3'-diphosphate 5'-triphosphate + H2O <=> Guanosine 3',5'-bis(diphosphate) + Orthophosphate (R03409, EC 3.6.1.11, 3.6.1.40). Catalysed by exopolyphosphatase / guanosine-5'-triphosphate,3'-diphosphate pyrophosphatase: IFJ75_03460, IFJ75_06080.
- Guanosine 3',5'-bis(diphosphate) <=> GDP. Guanosine 3',5'-bis(diphosphate) + H2O <=> GDP + Diphosphate (R00336, EC 3.1.7.2). Catalysed by GTP diphosphokinase / guanosine-3',5'-bis(diphosphate) 3'-diphosphatase: IFJ75_06360.
- GDP <=> GTP. GTP + Pyruvate <=> GDP + Phosphoenolpyruvate (R00430, EC 2.7.1.40). Catalysed by pyruvate kinase: pyk.
- Guanine <=> GMP. GMP + Diphosphate <=> Guanine + 5-Phospho-alpha-D-ribose 1-diphosphate (R01229, EC 2.4.2.8). Catalysed by hypoxanthine phosphoribosyltransferase: IFJ75_14985.
- Xanthine <=> Xanthosine 5'-phosphate. Xanthosine 5'-phosphate + Diphosphate <=> Xanthine + 5-Phospho-alpha-D-ribose 1-diphosphate (R02142, EC 2.4.2.8). Catalysed by hypoxanthine phosphoribosyltransferase: IFJ75_14985.
- Xanthosine 5'-phosphate <=> Xanthosine. Xanthosine 5'-phosphate + H2O <=> Xanthosine + Orthophosphate (R02719, EC 3.1.3.5). Catalysed by 5'/3'-nucleotidase: surE.
- dGTP <=> dGMP. dGTP + H2O <=> dGMP + Diphosphate (R01855, EC 3.6.1.-). Catalysed by XTP/dITP diphosphohydrolase: rdgB (IFJ75_17275).
- dGTP <=> Deoxyguanosine. dGTP + H2O <=> Deoxyguanosine + Triphosphate (R01856, EC 3.1.5.1). Catalysed by dGTPase: IFJ75_05480.
- Deoxyguanosine <=> dGMP. dGMP + H2O <=> Deoxyguanosine + Orthophosphate (R01968, EC 3.1.3.5, 3.1.3.89). Catalysed by 5'/3'-nucleotidase: surE; 5'-nucleotidase: IFJ75_10945.
- Dihydrofolate <=> Folate. Dihydrofolate + NAD+ <=> Folate + NADH + H+ (R02235, EC 1.5.1.3). Catalysed by dihydrofolate reductase: IFJ75_07305.
- Folate <=> Tetrahydrofolate. Tetrahydrofolate + 2 NAD+ <=> Folate + 2 NADH + 2 H+ (R00937, EC 1.5.1.3). Catalysed by dihydrofolate reductase: IFJ75_07305.
- Tetrahydrofolate <=> 10-Formyltetrahydrofolate. 10-Formyltetrahydrofolate + H2O <=> Formate + Tetrahydrofolate (R00944, EC 3.5.1.10). Catalysed by formyltetrahydrofolate deformylase: purU (IFJ75_01540).
- Folinic acid <=> 5,10-Methenyltetrahydrofolate. ATP + Folinic acid + H+ <=> ADP + Orthophosphate + 5,10-Methenyltetrahydrofolate (R02301, EC 6.3.3.2). Catalysed by 5-formyltetrahydrofolate cyclo-ligase: IFJ75_01425.
- Tetrahydrofolate <=> 10-Formyltetrahydrofolate. L-Methionyl-tRNA + 10-Formyltetrahydrofolate <=> Tetrahydrofolate + N-Formylmethionyl-tRNA (R03940, EC 2.1.2.9). Catalysed by methionyl-tRNA formyltransferase: IFJ75_17030.
- Tetrahydrofolate <=> 5,10-Methenyltetrahydrofolate. 5'-Phosphoribosylglycinamide + 5,10-Methenyltetrahydrofolate + H2O <=> 5'-Phosphoribosyl-N-formylglycinamide + Tetrahydrofolate (R04326, EC 2.1.2.2). Catalysed by phosphoribosylglycinamide formyltransferase 1: IFJ75_06055.
- Folate <=> Tetrahydrofolate. Tetrahydrofolate + 2 NADP+ <=> Folate + 2 NADPH + 2 H+ (R00940, EC 1.5.1.3). Catalysed by dihydrofolate reductase: IFJ75_07305.
- Dihydrofolate <=> Folate. Dihydrofolate + NADP+ <=> Folate + NADPH + H+ (R02236, EC 1.5.1.3). Catalysed by dihydrofolate reductase: IFJ75_07305.
- Thiosulfate <=> Sulfite. Thiosulfate + Cyanide ion <=> Sulfite + Thiocyanate (R01931, EC 2.8.1.1). Catalysed by thiosulfate/3-mercaptopyruvate sulfurtransferase: sseA.
- AMP <=> Adenine. AMP + H2O <=> Adenine + D-Ribose 5-phosphate (R00182, EC 3.2.2.4). Catalysed by AMP nucleosidase: IFJ75_19105.
- Adenosine <=> Adenine. Adenosine + Orthophosphate <=> Adenine + alpha-D-Ribose 1-phosphate (R01561, EC 2.4.2.1). Catalysed by purine-nucleoside/S-methyl-5'-thioadenosine phosphorylase / adenosine deaminase: IFJ75_10605.
- ATP <=> AMP. ATP + H2O <=> AMP + Diphosphate (R00087, EC 3.6.1.9). Catalysed by nucleoside triphosphate diphosphatase: mazG.
- dATP <=> dADP. dATP + Pyruvate <=> dADP + Phosphoenolpyruvate (R01138, EC 2.7.1.40). Catalysed by pyruvate kinase: pyk.
- dADP <=> dAMP. ATP + dAMP <=> ADP + dADP (R01547, EC 2.7.4.3). Catalysed by adenylate kinase: IFJ75_02065.
- dAMP <=> Deoxyadenosine. dAMP + H2O <=> Deoxyadenosine + Orthophosphate (R02088, EC 3.1.3.5, 3.1.3.89). Catalysed by 5'/3'-nucleotidase: surE; 5'-nucleotidase: IFJ75_10945.
- Dimethyl sulfone <=> Methanesulfonic acid. Dimethyl sulfone + 2 Reduced FMN + 2 Oxygen <=> Methanesulfonic acid + Formaldehyde + 2 FMN + 2 H2O (R10203, EC 1.14.14.35). Catalysed by dimethylsulfone monooxygenase: IFJ75_15125.
- L-Methionine <=> L-Methionine S-oxide. L-Methionine + Thioredoxin disulfide + H2O <=> L-Methionine S-oxide + Thioredoxin (R02025, EC 1.8.4.14). Catalysed by L-methionine (R)-S-oxide reductase: IFJ75_02450.
- Cob(I)yrinate a,c diamide <=> Adenosyl cobyrinate a,c diamide. Cob(I)yrinate a,c diamide + ATP <=> Adenosyl cobyrinate a,c diamide + Triphosphate (R05220, EC 2.5.1.17). Catalysed by cob(I)alamin adenosyltransferase: IFJ75_14595; cob(I)alamin adenosyltransferase: cobO.
- Hypoxanthine <=> Adenine. Adenine + H2O <=> Hypoxanthine + Ammonia (R01244, EC 3.5.4.2). Catalysed by adenine deaminase: IFJ75_05525.
- IMP <=> Hypoxanthine. IMP + Diphosphate <=> Hypoxanthine + 5-Phospho-alpha-D-ribose 1-diphosphate (R01132, EC 2.4.2.8). Catalysed by hypoxanthine phosphoribosyltransferase: IFJ75_14985.
- Dimethylallyl diphosphate <=> tRNA containing 6-isopentenyladenosine. Dimethylallyl diphosphate + tRNA adenine <=> Diphosphate + tRNA containing 6-isopentenyladenosine (R01122, EC 2.5.1.75). Catalysed by tRNA dimethylallyltransferase: miaA (IFJ75_07330).
- 3-Methyl-2-oxobutanoic acid <=> [Dihydrolipoyllysine-residue (2-methylpropanoyl)transferase] S-(2-methylpropanoyl)dihydrolipoyllysine. 3-Methyl-2-oxobutanoic acid + Enzyme N6-(lipoyl)lysine <=> [Dihydrolipoyllysine-residue (2-methylpropanoyl)transferase] S-(2-methylpropanoyl)dihydrolipoyllysine + CO2 (R01701, EC 1.2.4.4). Catalysed by 2-oxoisovalerate dehydrogenase E1 component subunit alpha: IFJ75_14845; 2-oxoisovalerate dehydrogenase E1 component subunit beta: IFJ75_14840.
- 2-Oxobutanoate <=> 2-(alpha-Hydroxypropyl)thiamine diphosphate. 2-Oxobutanoate + Thiamin diphosphate <=> 2-(alpha-Hydroxypropyl)thiamine diphosphate + CO2 (R10996, EC 1.2.4.4). Catalysed by 2-oxoisovalerate dehydrogenase E1 component subunit alpha: IFJ75_14845; 2-oxoisovalerate dehydrogenase E1 component subunit beta: IFJ75_14840.
- 2-(alpha-Hydroxypropyl)thiamine diphosphate <=> Enzyme N6-(S-propyldihydrolipoyl)lysine. 2-(alpha-Hydroxypropyl)thiamine diphosphate + Enzyme N6-(lipoyl)lysine <=> Enzyme N6-(S-propyldihydrolipoyl)lysine + Thiamin diphosphate (R10997, EC 1.2.4.4). Catalysed by 2-oxoisovalerate dehydrogenase E1 component subunit alpha: IFJ75_14845; 2-oxoisovalerate dehydrogenase E1 component subunit beta: IFJ75_14840.
- (S)-3-Methyl-2-oxopentanoic acid <=> [Dihydrolipoyllysine-residue (2-methylpropanoyl)transferase] S-(2-methylbutanoyl)dihydrolipoyllysine. (S)-3-Methyl-2-oxopentanoic acid + Enzyme N6-(lipoyl)lysine <=> [Dihydrolipoyllysine-residue (2-methylpropanoyl)transferase] S-(2-methylbutanoyl)dihydrolipoyllysine + CO2 (R04225, EC 1.2.4.4). Catalysed by 2-oxoisovalerate dehydrogenase E1 component subunit alpha: IFJ75_14845; 2-oxoisovalerate dehydrogenase E1 component subunit beta: IFJ75_14840.
- (S)-2-Methylbutanoyl-CoA <=> [Dihydrolipoyllysine-residue (2-methylpropanoyl)transferase] S-(2-methylbutanoyl)dihydrolipoyllysine. (S)-2-Methylbutanoyl-CoA + Enzyme N6-(dihydrolipoyl)lysine <=> CoA + [Dihydrolipoyllysine-residue (2-methylpropanoyl)transferase] S-(2-methylbutanoyl)dihydrolipoyllysine (R03174, EC 2.3.1.168). Catalysed by 2-oxoisovalerate dehydrogenase E2 component (dihydrolipoyl transacylase): IFJ75_14835.
- D-Fructose <=> D-Fructose 6-phosphate. ATP + D-Fructose <=> ADP + D-Fructose 6-phosphate (R00760, EC 2.7.1.4). Catalysed by fructokinase: IFJ75_10970, IFJ75_12325.
